One subsystem of KBase model GCF_000091125.1, a genome-scale metabolic model of Sphingobium indicum UT26S: 23 reactions and 42 genes.
The model file names no subsystems; reactions are grouped by the subsystem or pathway that their identifiers have in BiGG, VMH, KEGG or MetaCyc, so a group may be only a fragment of its pathway.

- ATP + Propionyl-CoA + H2CO3 -> ADP + Phosphate + H+ + D-methylmalonyl-CoA in the cytosol. Propanoyl-CoA:carbon-dioxide ligase (ADP-forming) (EC 6.4.1.3), encoded by SJA_RS08080 or SJA_RS08100.
- L-methylmalonyl-CoA <-> D-methylmalonyl-CoA in the cytosol. Methylmalonyl-CoA epimerase (EC 5.1.99.1), encoded by mce [SJA_RS08095].
- NAD + 2-methyl-3-hydroxy-butyryl-CoA <-> NADH + H+ + 2-Methylacetoacetyl-CoA in the cytosol. (2S,3S)-3-hydroxy-2-methylbutanoyl-CoA:NAD+ oxidoreductase (EC 1.1.1.178, 1.1.1.35), encoded by SJA_RS18575 and SJA_RS01025 and SJA_RS09830 and SJA_RS17525 and SJA_RS01805 and SJA_RS18630 and SJA_RS00710 and SJA_RS16120.
- Acetyl-CoA + Propionyl-CoA <-> CoA + 2-Methylacetoacetyl-CoA in the cytosol. acetyl-CoA:propanoyl-CoA 2-C-acetyltransferase (EC 2.3.1.16, 2.3.1.9), encoded by SJA_RS06505 and SJA_RS06630 and SJA_RS06450 and SJA_RS18585 and SJA_RS18635 and SJA_RS19510 and SJA_RS09825 and SJA_RS00695 and SJA_RS01865.
- Dihydrolipoamide + Isobutyryl-CoA <-> CoA + S-(2-Methylpropionyl)-dihydrolipoamide in the cytosol. 2-methylpropanoyl-CoA:enzyme N6-(dihydrolipoyl)lysine S-(2-methylpropanoyl)transferase (EC 2.3.1.168), encoded by SJA_RS06120.
- Lipoamide + 2-Methyl-1-hydroxypropyl-TPP <-> TPP + S-(2-Methylpropionyl)-dihydrolipoamide in the cytosol. rxn07431 (EC 1.2.4.4), encoded by SJA_RS06115 and SJA_RS06110.
- TPP + H+ + 3MOP -> CO2 + 2-Methyl-1-hydroxybutyl-TPP in the cytosol. rxn07434 (EC 1.2.4.4), encoded by SJA_RS06115 and SJA_RS06110.
- Lipoamide + 2-Methyl-1-hydroxybutyl-TPP <-> TPP + S-(2-Methylbutanoyl)-dihydrolipoamide-E in the cytosol. rxn07435 (EC 1.2.4.4), encoded by SJA_RS06115 and SJA_RS06110.
- Lipoamide + 3-Methyl-1-hydroxybutyl-TPP <-> TPP + S-(3-Methylbutanoyl)-dihydrolipoamide-E in the cytosol. rxn07433 (EC 1.2.4.4), encoded by SJA_RS06115 and SJA_RS06110.
- TPP + H+ + 3-Methyl-2-oxobutanoate -> CO2 + 2-Methyl-1-hydroxypropyl-TPP in the cytosol. rxn07430 (EC 1.2.4.4), encoded by SJA_RS06115 and SJA_RS06110.
- TPP + H+ + 4MOP -> CO2 + 3-Methyl-1-hydroxybutyl-TPP in the cytosol. rxn07432 (EC 1.2.4.4), encoded by SJA_RS06115 and SJA_RS06110.
- Dihydrolipoamide + Isovaleryl-CoA <-> CoA + S-(3-Methylbutanoyl)-dihydrolipoamide-E in the cytosol. 3-methylbutanoyl-CoA:enzyme N6-(dihydrolipoyl)lysine S-(3-methylbutanoyl)transferase (EC 2.3.1.168), encoded by SJA_RS06120.
- Dihydrolipoamide + 2-Methylbutyryl-CoA <-> CoA + S-(2-Methylbutanoyl)-dihydrolipoamide-E in the cytosol. (S)-2-methylbutanoyl-CoA:enzyme N6-(dihydrolipoyl)lysine S-(2-methylbutanoyl)transferase (EC 2.3.1.168), encoded by SJA_RS06120.
- 2-Oxoglutarate + L-Isoleucine <-> L-Glutamate + 3MOP in the cytosol. L-Isoleucine:2-oxoglutarate aminotransferase (EC 2.6.1.42), encoded by SJA_RS16000.
- 2-Oxoglutarate + L-Valine <-> L-Glutamate + 3-Methyl-2-oxobutanoate in the cytosol. L-Valine:2-oxoglutarate aminotransferase (EC 2.6.1.42, 2.6.1.6), encoded by SJA_RS16000.
- 2-Oxoglutarate + L-Leucine <-> L-Glutamate + 4MOP in the cytosol. L-Leucine:2-oxoglutarate aminotransferase (EC 2.6.1.42, 2.6.1.6, 2.6.1.67), encoded by SJA_RS16000.
- H2O + Methacrylyl-CoA <-> (S)-3-Hydroxyisobutyryl-CoA in the cytosol. (S)-3-Hydroxyisobutyryl-CoA hydro-lyase (EC 4.2.1.17), encoded by SJA_RS18605 and SJA_RS18575 and SJA_RS01020 and SJA_RS18610 and SJA_RS11515 and SJA_RS12860 and SJA_RS01025 and SJA_RS06560 and SJA_RS18580 and SJA_RS17525 and SJA_RS07575 and SJA_RS00705 and SJA_RS01805 and SJA_RS00710 and SJA_RS17120 and SJA_RS01825.
- H2O + (S)-3-Hydroxyisobutyryl-CoA -> CoA + H+ + 3-Hydroxyisobutyrate in the cytosol. (S)-3-Hydroxyisobutyryl-CoA hydrolase (EC 3.1.2.4), encoded by SJA_RS09800 and SJA_RS09790.
- 2-methyl-3-hydroxy-butyryl-CoA <-> H2O + Tiglyl-CoA in the cytosol. (2S,3S)-3-Hydroxy-2-methylbutanoyl-CoA hydro-liase (EC 4.2.1.17), encoded by (SJA_RS18605 and SJA_RS18575 and SJA_RS01020 and SJA_RS18610 and SJA_RS11515 and SJA_RS12860 and SJA_RS01025 and SJA_RS06560 and SJA_RS18580 and SJA_RS17525 and SJA_RS07575 and SJA_RS00705 and SJA_RS01805 and SJA_RS00710 and SJA_RS17120 and SJA_RS01825) or (SJA_RS18630 and SJA_RS09830).
- FADH2 + Tiglyl-CoA -> FAD + H+ + 2-Methylbutyryl-CoA in the cytosol. Branched-chain acyl-CoA dehydrogenase (EC 1.3.99.12), encoded by SJA_RS09785.
- FADH2 + Dimethylacryloyl-CoA -> FAD + H+ + Isovaleryl-CoA in the cytosol. 3-Methylbutanoyl-CoA:(acceptor) 2,3-oxidoreductase (EC 1.3.8.4, 1.3.99.10, 1.3.99.3), encoded by SJA_RS11335.
- L-methylmalonyl-CoA <-> Succinyl-CoA in the cytosol. (R)-Methylmalonyl-CoA CoA-carbonylmutase (EC 5.4.99.2), encoded by scpA [SJA_RS08090].
- ATP + H2CO3 + Dimethylacryloyl-CoA <-> ADP + Phosphate + H+ + 3-Methylglutaconyl-CoA in the cytosol. 3-Methylcrotonoyl-CoA:carbon-dioxide ligase (ADP-forming) (EC 6.4.1.4), encoded by SJA_RS11320 or SJA_RS11325.

Genes: SJA_RS06115, SJA_RS06110, SJA_RS09800, SJA_RS09790, SJA_RS09785, SJA_RS08080, SJA_RS08100, SJA_RS18575, SJA_RS01025, SJA_RS09830, SJA_RS17525, SJA_RS01805, SJA_RS18630, SJA_RS00710, SJA_RS16120, SJA_RS06120, SJA_RS16000, SJA_RS18605, SJA_RS01020, SJA_RS18610, SJA_RS11515, SJA_RS12860, SJA_RS06560, SJA_RS18580, SJA_RS07575, SJA_RS00705, SJA_RS17120, SJA_RS01825, mce, SJA_RS11335, scpA, SJA_RS11320, SJA_RS11325, SJA_RS06505, SJA_RS06630, SJA_RS06450, SJA_RS18585, SJA_RS18635, SJA_RS19510, SJA_RS09825, SJA_RS00695, SJA_RS01865

Subsystem: Valine, leucine and isoleucine degradation